Two-component system - Pseudomonas aeruginosa MTB-1
KEGG pathway paem02020
Organism: Pseudomonas aeruginosa MTB-1 (Prokaryotes > Bacteria > other Gammaproteobacteria > Pseudomonas)
Genes are placed on KEGG's reference pathway by orthology. The organism may not use every step.
Class: Environmental Information Processing > Signal transduction

[Interactions and regulation (reference wiring, genes placed by orthology)]
Orthophosphate is linked to U769_29460 [phoR] (relation type not given).
U769_29460 [phoR] activates U769_29455 [phoB] by phosphorylation.
U769_29455 [phoB] induces expression of U769_08380 [ALP].
Magnesium cation is linked to U769_19870 [phoQ] (relation type not given).
U769_19870 [phoQ] activates U769_19875 [phoP] by phosphorylation.
U769_19875 [phoP] induces expression of U769_00965 [phoN].
Polymyxin B is linked to U769_19870 [phoQ] (relation type not given).
Potassium cation is linked to U769_28640 [envZ] (relation type not given).
U769_28640 [envZ] activates U769_28645 [ompR] by phosphorylation.
U769_19980 [rstB] activates U769_19985 [rstA] by phosphorylation.
U769_02375 [creC] activates U769_02370 [creB] by phosphorylation.
U769_08890 [cpxR] induces expression of U769_22335 [degP].
Copper is linked to U769_10960 [cusS] group (U769_10960 [cusS], U769_12605 [cusS], U769_18570 [cusS], U769_26795 [cusS]) (relation type not given).
U769_10960 [cusS] group activates U769_10965 [cusR] group (U769_10965 [cusR], U769_12610 [cusR], U769_18575 [cusR], U769_26790 [cusR]) by phosphorylation.
U769_10965 [cusR] group induces expression of U769_03955 [cusC].

[Genes]
U769_29460: histidine kinase [K07636; EC 2.7.13.3]
U769_29455: chemotaxis protein CheY [K07657]
U769_08380: alkaline phosphatase [K01077; EC 3.1.3.1]
U769_05305: alkaline phosphatase [K01113; EC 3.1.3.1]
[EC:3.1.3.1]
U769_12480: membrane protein [K02040]
U769_29500: phosphate-binding protein [K02040]
U769_19870: sensor histidine kinase [K07637; EC 2.7.13.3]
U769_19875: transcriptional regulator [K07660]
U769_00965: acid phosphatase [K09474; EC 3.1.3.2]
U769_28640: ATPase [K07638; EC 2.7.13.3]
U769_28645: chemotaxis protein CheY [K07659]
U769_08890: chemotaxis protein CheY [K07662]
U769_19980: sensor histidine kinase [K07639; EC 2.7.13.3]
U769_19985: transcriptional regulator [K07661]
U769_22335: serine peptidase [K04771; EC 3.4.21.107]
U769_02375: sensor histidine kinase [K07641; EC 2.7.13.3]
U769_02370: transcriptional regulator [K07663]
U769_12580: multidrug transporter [K07799]
U769_12585: multidrug transporter [K07788]
U769_12590: nodulation protein [K07789]
U769_07135: UDP-4-amino-4-deoxy-L-arabinose-oxoglutarate aminotransferase [K07806; EC 2.6.1.87]
U769_10960: ATPase [K07644; EC 2.7.13.3]
U769_12605: ATPase [K07644; EC 2.7.13.3]
U769_18570: sensor histidine kinase [K07644; EC 2.7.13.3]
U769_26795: histidine kinase [K07644; EC 2.7.13.3]
U769_10965: transcriptional regulator [K07665]
U769_12610: transcriptional regulator [K07665]
U769_18575: transcriptional regulator [K07665]
U769_26790: transcriptional regulator [K07665]
U769_03955: cytochrome [K07796]
